A KEGG organism pathway
Organism: Altererythrobacter sp. BO-6 (Prokaryotes > Bacteria > Alphaproteobacteria > Altererythrobacter)
Derived from the reference map by orthology, which does not show that the pathway is active here.

[Reaction sequence 1 (genes listed for only part of it)]
(1) GTP => Formamidopyrimidine nucleoside triphosphate. GTP + H2O <=> Formamidopyrimidine nucleoside triphosphate (R00428, EC 3.5.4.16). Catalysed by GTP cyclohydrolase IA: folE (G6N82_02225).
(2) Formamidopyrimidine nucleoside triphosphate => 2,5-Diaminopyrimidine nucleoside triphosphate. Formamidopyrimidine nucleoside triphosphate + H2O <=> 2,5-Diaminopyrimidine nucleoside triphosphate + Formate (R05046, EC 3.5.4.16). Catalysed by GTP cyclohydrolase IA: folE.
(3) 2,5-Diaminopyrimidine nucleoside triphosphate <=> 2,5-Diamino-6-(5'-triphosphoryl-3',4'-trihydroxy-2'-oxopentyl)-amino-4-oxopyrimidine (R05048, EC 3.5.4.16). Catalysed by GTP cyclohydrolase IA: folE.
(4) 2,5-Diamino-6-(5'-triphosphoryl-3',4'-trihydroxy-2'-oxopentyl)-amino-4-oxopyrimidine => 7,8-Dihydroneopterin 3'-triphosphate. 7,8-Dihydroneopterin 3'-triphosphate + H2O <=> 2,5-Diamino-6-(5'-triphosphoryl-3',4'-trihydroxy-2'-oxopentyl)-amino-4-oxopyrimidine (R04639, EC 3.5.4.16). Catalysed by GTP cyclohydrolase IA: folE.
(5) 7,8-Dihydroneopterin 3'-triphosphate => Dihydroneopterin phosphate. Reaction R04638. No gene is listed for this step.
(6) Dihydroneopterin phosphate => 7,8-Dihydroneopterin. Reaction R04621. No gene is listed for this step.
- Alternative to steps 5-6: 7,8-Dihydroneopterin 3'-triphosphate => 7,8-Dihydroneopterin. 7,8-Dihydroneopterin 3'-triphosphate + 3 H2O <=> 7,8-Dihydroneopterin + 3 Orthophosphate (R04620, EC 3.1.3.1). Catalysed by alkaline phosphatase: G6N82_07825.
(7) 7,8-Dihydroneopterin => 6-(Hydroxymethyl)-7,8-dihydropterin. 7,8-Dihydroneopterin <=> Glycolaldehyde + 6-(Hydroxymethyl)-7,8-dihydropterin (R03504, EC 4.1.2.25). Catalysed by 7,8-dihydroneopterin aldolase/epimerase/oxygenase: G6N82_03405.
(8) 6-(Hydroxymethyl)-7,8-dihydropterin => 6-Hydroxymethyl-7,8-dihydropterin diphosphate. ATP + 6-(Hydroxymethyl)-7,8-dihydropterin <=> AMP + 6-Hydroxymethyl-7,8-dihydropterin diphosphate (R03503, EC 2.7.6.3). Catalysed by 2-amino-4-hydroxy-6-hydroxymethyldihydropteridine diphosphokinase: folK (G6N82_07135).
(9) From the product of step 7: 6-(Hydroxymethyl)-7,8-dihydropterin => Dihydropteroate. 6-(Hydroxymethyl)-7,8-dihydropterin + 4-Aminobenzoate <=> Dihydropteroate + H2O (R03066, EC 2.5.1.15). Catalysed by dihydropteroate synthase: folP (G6N82_03900).
(10) From the product of step 8: 6-Hydroxymethyl-7,8-dihydropterin diphosphate => Dihydropteroate. 6-Hydroxymethyl-7,8-dihydropterin diphosphate + 4-Aminobenzoate <=> Diphosphate + Dihydropteroate (R03067, EC 2.5.1.15). Catalysed by dihydropteroate synthase: folP.
(11) Dihydropteroate => Dihydrofolate. ATP + Dihydropteroate + L-Glutamate <=> ADP + Orthophosphate + Dihydrofolate (R02237, EC 6.3.2.12, 6.3.2.17). Catalysed by dihydrofolate synthase / folylpolyglutamate synthase: G6N82_14530.
(12) Dihydrofolate <=> Tetrahydrofolate. Tetrahydrofolate + NAD+ <=> Dihydrofolate + NADH + H+ (R00936, EC 1.5.1.3). Catalysed by dihydrofolate reductase: G6N82_09235. Alternatively: Tetrahydrofolate + NADP+ <=> Dihydrofolate + NADPH + H+ (R00939, EC 1.5.1.3). Catalysed by dihydrofolate reductase: G6N82_09235.

[Reaction sequence 2]
(1) UMP <=> UDP. ATP + UMP <=> ADP + UDP (R00158, EC 2.7.4.22). Catalysed by uridylate kinase: G6N82_02935.
(2) UDP <=> UTP. ATP + UDP <=> ADP + UTP (R00156, EC 2.7.4.6). Catalysed by nucleoside-diphosphate kinase: ndk (G6N82_13330).
(3) UTP => CTP. ATP + UTP + Ammonia <=> ADP + Orthophosphate + CTP (R00571, EC 6.3.4.2). Catalysed by CTP synthase: G6N82_00765. Alternatively: ATP + UTP + L-Glutamine + H2O <=> ADP + Orthophosphate + CTP + L-Glutamate (R00573, EC 6.3.4.2). Catalysed by CTP synthase: G6N82_00765.
(4) CTP <=> CDP. ATP + CDP <=> ADP + CTP (R00570, EC 2.7.4.6). Catalysed by nucleoside-diphosphate kinase: ndk.

[Reaction sequence 3]
(1) L-Aspartate => Iminoaspartate. L-Aspartate + Oxygen <=> Iminoaspartate + Hydrogen peroxide (R00481, EC 1.4.3.16). Catalysed by L-aspartate oxidase: nadB (G6N82_07550).
(2) Iminoaspartate => Quinolinate. Quinolinate + 2 H2O + Orthophosphate <=> Iminoaspartate + Glycerone phosphate (R04292, EC 2.5.1.72). Catalysed by quinolinate synthase: nadA (G6N82_11255).
(3) Quinolinate => Nicotinate D-ribonucleotide. Nicotinate D-ribonucleotide + Diphosphate + CO2 <=> Quinolinate + 5-Phospho-alpha-D-ribose 1-diphosphate (R03348, EC 2.4.2.19). Catalysed by nicotinate-nucleotide pyrophosphorylase (carboxylating): nadC (G6N82_08345).
(4) Nicotinate D-ribonucleotide => Deamino-NAD+. ATP + Nicotinate D-ribonucleotide <=> Diphosphate + Deamino-NAD+ (R03005, EC 2.7.7.18). Catalysed by nicotinate-nucleotide adenylyltransferase: G6N82_08880.
(5) Deamino-NAD+ => NAD+. ATP + Deamino-NAD+ + L-Glutamine + H2O <=> AMP + Diphosphate + NAD+ + L-Glutamate (R00257, EC 6.3.5.1). Catalysed by NAD+ synthase (glutamine-hydrolysing): G6N82_13760.

[Reaction sequence 4]
(1) Pantothenate => D-4'-Phosphopantothenate. ATP + Pantothenate <=> ADP + D-4'-Phosphopantothenate (R03018, EC 2.7.1.33). Catalysed by type III pantothenate kinase: G6N82_00645.
(2) D-4'-Phosphopantothenate => (R)-4'-Phosphopantothenoyl-L-cysteine. CTP + D-4'-Phosphopantothenate + L-Cysteine <=> CMP + Diphosphate + (R)-4'-Phosphopantothenoyl-L-cysteine (R04231, EC 6.3.2.5). Catalysed by phosphopantothenoylcysteine decarboxylase / phosphopantothenate---cysteine ligase: G6N82_06620.
(3) (R)-4'-Phosphopantothenoyl-L-cysteine => Pantetheine 4'-phosphate. (R)-4'-Phosphopantothenoyl-L-cysteine <=> Pantetheine 4'-phosphate + CO2 (R03269, EC 4.1.1.36). Catalysed by phosphopantothenoylcysteine decarboxylase / phosphopantothenate---cysteine ligase: G6N82_06620.
(4) Pantetheine 4'-phosphate => Dephospho-CoA. ATP + Pantetheine 4'-phosphate <=> Diphosphate + Dephospho-CoA (R03035, EC 2.7.7.3). Catalysed by pantetheine-phosphate adenylyltransferase: coaD (G6N82_01710).
(5) Dephospho-CoA => CoA. ATP + Dephospho-CoA <=> ADP + CoA (R00130, EC 2.7.1.24). Catalysed by dephospho-CoA kinase: G6N82_08635.

[Reaction sequence 5]
(1) GTP => (8S)-3',8-Cyclo-7,8-dihydroguanosine 5'-triphosphate. GTP + S-Adenosyl-L-methionine + Reduced acceptor <=> (8S)-3',8-Cyclo-7,8-dihydroguanosine 5'-triphosphate + 5'-Deoxyadenosine + L-Methionine + Acceptor (R09394, EC 4.1.99.22). Catalysed by GTP 3',8-cyclase: moaA (G6N82_03395).
(2) (8S)-3',8-Cyclo-7,8-dihydroguanosine 5'-triphosphate => Precursor Z. (8S)-3',8-Cyclo-7,8-dihydroguanosine 5'-triphosphate + H2O <=> Precursor Z + Diphosphate (R11372, EC 4.6.1.17). Catalysed by cyclic pyranopterin monophosphate synthase: moaC (G6N82_00715).
(3) Precursor Z => Molybdopterin. Precursor Z + 2 Thiocarboxy-[sulfur-carrier protein] <=> Molybdopterin + 2 Sulfur-carrier protein (R09395, EC 2.8.1.12). Catalysed by molybdopterin synthase catalytic subunit: G6N82_03385.
(4) Molybdopterin => Adenylated molybdopterin. ATP + Molybdopterin <=> Diphosphate + Adenylated molybdopterin (R09726, EC 2.7.7.75). Catalysed by molybdopterin adenylyltransferase: moaB (G6N82_00375).
(5) Adenylated molybdopterin => Molybdoenzyme molybdenum cofactor. Adenylated molybdopterin + Molybdate <=> Molybdoenzyme molybdenum cofactor + AMP + H2O (R09735, EC 2.10.1.1). Catalysed by molybdopterin molybdotransferase: G6N82_00710.

[Reaction sequence 6]
(1) IMP => N6-(1,2-Dicarboxyethyl)-AMP. GTP + IMP + L-Aspartate <=> GDP + Orthophosphate + N6-(1,2-Dicarboxyethyl)-AMP (R01135, EC 6.3.4.4). Catalysed by adenylosuccinate synthase: G6N82_12920.
(2) N6-(1,2-Dicarboxyethyl)-AMP => AMP. N6-(1,2-Dicarboxyethyl)-AMP <=> Fumarate + AMP (R01083, EC 4.3.2.2). Catalysed by adenylosuccinate lyase: G6N82_14575.
(3) AMP => ADP. ATP + AMP <=> 2 ADP (R00127, EC 2.7.4.3). Catalysed by adenylate kinase: G6N82_14155.
(4) ADP => ATP. ATP + NDP <=> ADP + Nucleoside triphosphate (R00331, EC 2.7.4.6). Catalysed by nucleoside-diphosphate kinase: ndk.

[Reaction sequence 7]
(1) Octanoyl-[acp] => [Lipoyl-carrier protein E2]-N6-octanoyl-L-lysine. Octanoyl-[acp] + Lipoyl-carrier protein E2 <=> [Lipoyl-carrier protein E2]-N6-octanoyl-L-lysine + Acyl-carrier protein (R12427, EC 2.3.1.181). Catalysed by lipoyl(octanoyl) transferase: lipB (G6N82_11235).
(2) [Lipoyl-carrier protein E2]-N6-octanoyl-L-lysine => Enzyme N6-(dihydrolipoyl)lysine. [Lipoyl-carrier protein E2]-N6-octanoyl-L-lysine + [Fe-S] cluster scaffold protein carrying a [4Fe-4S]2+ cluster + 2 S-Adenosyl-L-methionine + 2 Reduced [2Fe-2S] ferredoxin + 8 H+ <=> Enzyme N6-(dihydrolipoyl)lysine + [Fe-S] cluster scaffold protein + 2 Hydrogen sulfide + 4 Fe2+ + 2 L-Methionine + 2 5'-Deoxyadenosine + 2 Oxidized [2Fe-2S] ferredoxin (R12423, EC 2.8.1.8). Catalysed by lipoyl synthase: lipA (G6N82_00890).
(3) From the substrate of step 1: Octanoyl-[acp] => [Glycine cleavage system H]-N6-octanoyl-L-lysine. Octanoyl-[acp] + Glycine cleavage system H <=> [Glycine cleavage system H]-N6-octanoyl-L-lysine + Acyl-carrier protein (R12428, EC 2.3.1.181). Catalysed by lipoyl(octanoyl) transferase: lipB.
(4) [Glycine cleavage system H]-N6-octanoyl-L-lysine => Dihydrolipoylprotein. [Glycine cleavage system H]-N6-octanoyl-L-lysine + [Fe-S] cluster scaffold protein carrying a [4Fe-4S]2+ cluster + 2 S-Adenosyl-L-methionine + 2 Reduced [2Fe-2S] ferredoxin + 8 H+ <=> Dihydrolipoylprotein + [Fe-S] cluster scaffold protein + 2 Hydrogen sulfide + 4 Fe2+ + 2 L-Methionine + 2 5'-Deoxyadenosine + 2 Oxidized [2Fe-2S] ferredoxin (R12424, EC 2.8.1.8). Catalysed by lipoyl synthase: lipA.

[Reaction sequence 8 (genes listed for only part of it)]
(1) GTP => 2,5-Diamino-6-(5-phospho-D-ribosylamino)pyrimidin-4(3H)-one. GTP + 4 H2O <=> Formate + 2,5-Diamino-6-(5-phospho-D-ribosylamino)pyrimidin-4(3H)-one + 2 Orthophosphate (R00425, EC 3.5.4.25). Catalysed by GTP cyclohydrolase II: ribA (G6N82_07835); 3,4-dihydroxy 2-butanone 4-phosphate synthase / GTP cyclohydrolase II: ribB (G6N82_01555).
(2) 2,5-Diamino-6-(5-phospho-D-ribosylamino)pyrimidin-4(3H)-one => 5-Amino-6-(5'-phosphoribosylamino)uracil. 2,5-Diamino-6-(5-phospho-D-ribosylamino)pyrimidin-4(3H)-one + H2O <=> 5-Amino-6-(5'-phosphoribosylamino)uracil + Ammonia (R03459, EC 3.5.4.26). Catalysed by diaminohydroxyphosphoribosylaminopyrimidine deaminase / 5-amino-6-(5-phosphoribosylamino)uracil reductase: ribD (G6N82_11020).
(3) 5-Amino-6-(5'-phosphoribosylamino)uracil => 5-Amino-6-(5'-phospho-D-ribitylamino)uracil. 5-Amino-6-(5'-phospho-D-ribitylamino)uracil + NADP+ <=> 5-Amino-6-(5'-phosphoribosylamino)uracil + NADPH + H+ (R03458, EC 1.1.1.193). Catalysed by diaminohydroxyphosphoribosylaminopyrimidine deaminase / 5-amino-6-(5-phosphoribosylamino)uracil reductase: ribD.
(4) 5-Amino-6-(5'-phospho-D-ribitylamino)uracil => 5-Amino-6-(1-D-ribitylamino)uracil. Reaction R07280. No gene is listed for this step.
(5) New starting compound: D-Ribulose 5-phosphate => L-3,4-Dihydroxybutan-2-one 4-phosphate. D-Ribulose 5-phosphate <=> L-3,4-Dihydroxybutan-2-one 4-phosphate + Formate (R07281, EC 4.1.99.12). Catalysed by 3,4-dihydroxy 2-butanone 4-phosphate synthase: G6N82_04580; 3,4-dihydroxy 2-butanone 4-phosphate synthase / GTP cyclohydrolase II: ribB.
(6) 5-Amino-6-(1-D-ribitylamino)uracil + L-3,4-Dihydroxybutan-2-one 4-phosphate => 6,7-Dimethyl-8-(D-ribityl)lumazine. 5-Amino-6-(1-D-ribitylamino)uracil + L-3,4-Dihydroxybutan-2-one 4-phosphate <=> 6,7-Dimethyl-8-(D-ribityl)lumazine + 2 H2O + Orthophosphate (R04457, EC 2.5.1.78). Catalysed by 6,7-dimethyl-8-ribityllumazine synthase: G6N82_01560.
(7) 6,7-Dimethyl-8-(D-ribityl)lumazine => Riboflavin. 2 6,7-Dimethyl-8-(D-ribityl)lumazine <=> Riboflavin + 5-Amino-6-(1-D-ribitylamino)uracil (R00066, EC 2.5.1.9). Catalysed by riboflavin synthase: G6N82_11015.
(8) Riboflavin => FMN. ATP + Riboflavin <=> ADP + FMN (R00549, EC 2.7.1.26). Catalysed by riboflavin kinase / FMN adenylyltransferase: G6N82_09230.
(9) FMN => FAD. ATP + FMN <=> Diphosphate + FAD (R00161, EC 2.7.7.2). Catalysed by riboflavin kinase / FMN adenylyltransferase: G6N82_09230.

[Reaction sequence 9 (genes listed for only part of it)]
(1) L-Glutamate => L-Glutamyl-tRNA(Glu). tRNA(Glu) + L-Glutamate + ATP <=> L-Glutamyl-tRNA(Glu) + Diphosphate + AMP (R05578, EC 6.1.1.17). Catalysed by glutamyl-tRNA synthetase: G6N82_00695, G6N82_10150.
(2) L-Glutamyl-tRNA(Glu) => (S)-4-Amino-5-oxopentanoate. Reaction R04109. No gene is listed for this step.
(3) (S)-4-Amino-5-oxopentanoate => 5-Aminolevulinate. Reaction R02272. No gene is listed for this step.
(4) 5-Aminolevulinate => Porphobilinogen. 2 5-Aminolevulinate <=> Porphobilinogen + 2 H2O (R00036, EC 4.2.1.24). Catalysed by porphobilinogen synthase: hemB (G6N82_08775).
(5) Porphobilinogen => Hydroxymethylbilane. Reaction R00084. No gene is listed for this step.
(6) Hydroxymethylbilane => Uroporphyrinogen III. Hydroxymethylbilane <=> Uroporphyrinogen III + H2O (R03165, EC 4.2.1.75). Catalysed by uroporphyrinogen-III synthase: G6N82_13105.
(7) Uroporphyrinogen III => Coproporphyrinogen III. Uroporphyrinogen III <=> Coproporphyrinogen III + 4 CO2 (R03197, EC 4.1.1.37). Catalysed by uroporphyrinogen decarboxylase: G6N82_08655.
(8) Coproporphyrinogen III => Protoporphyrinogen IX. Coproporphyrinogen III + Oxygen <=> Protoporphyrinogen IX + 2 CO2 + 2 H2O (R03220, EC 1.3.3.3). Catalysed by coproporphyrinogen III oxidase: hemF (G6N82_05375). Alternatively: Coproporphyrinogen III + 2 S-Adenosyl-L-methionine <=> Protoporphyrinogen IX + 2 CO2 + 2 L-Methionine + 2 5'-Deoxyadenosine (R06895, EC 1.3.98.3). Catalysed by oxygen-independent coproporphyrinogen III oxidase: hemN (G6N82_10530).
(9) Protoporphyrinogen IX => Protoporphyrin. Protoporphyrinogen IX + 3 Acceptor <=> Protoporphyrin + 3 Reduced acceptor (R12605, EC 1.3.99.-). Catalysed by protoporphyrinogen IX oxidase: G6N82_08660.
(10) Protoporphyrin => Heme. Protoporphyrin + Fe2+ <=> Heme + 2 H+ (R00310, EC 4.98.1.1). Catalysed by protoporphyrin/coproporphyrin ferrochelatase: G6N82_07175.

[Reaction sequence 10 (genes listed for only part of it)]
(1) Malonyl-[acyl-carrier protein] => Malonyl-[acp] methyl ester. Reaction R09543. No gene is listed for this step.
(2) Malonyl-[acp] methyl ester => 3-Ketoglutaryl-[acp] methyl ester. Malonyl-[acp] methyl ester + Malonyl-[acyl-carrier protein] <=> 3-Ketoglutaryl-[acp] methyl ester + CO2 + Acyl-carrier protein (R10115, EC 2.3.1.179, 2.3.1.41). Catalysed by 3-oxoacyl-[acyl-carrier-protein] synthase I: G6N82_00515; 3-oxoacyl-[acyl-carrier-protein] synthase II: fabF (G6N82_02735).
(3) 3-Ketoglutaryl-[acp] methyl ester => 3-Hydroxyglutaryl-[acp] methyl ester. 3-Ketoglutaryl-[acp] methyl ester + NADPH + H+ <=> 3-Hydroxyglutaryl-[acp] methyl ester + NADP+ (R10116, EC 1.1.1.100). Catalysed by 3-oxoacyl-[acyl-carrier protein] reductase: fabG (G6N82_00025), G6N82_00165, G6N82_04450, G6N82_13740.
(4) 3-Hydroxyglutaryl-[acp] methyl ester => Enoylglutaryl-[acp] methyl ester. 3-Hydroxyglutaryl-[acp] methyl ester <=> Enoylglutaryl-[acp] methyl ester + H2O (R10117, EC 4.2.1.59). Catalysed by 3-hydroxyacyl-[acyl-carrier-protein] dehydratase: fabZ (G6N82_02900).
(5) Enoylglutaryl-[acp] methyl ester => Glutaryl-[acp] methyl ester. Enoylglutaryl-[acp] methyl ester + NADPH + H+ <=> Glutaryl-[acp] methyl ester + NADP+ (R10118, EC 1.3.1.10). Catalysed by enoyl-[acyl-carrier protein] reductase I: G6N82_00520, fabI (G6N82_09105).
(6) Glutaryl-[acp] methyl ester => 3-Ketopimeloyl-[acp] methyl ester. Glutaryl-[acp] methyl ester + Malonyl-[acyl-carrier protein] <=> 3-Ketopimeloyl-[acp] methyl ester + CO2 + Acyl-carrier protein (R10119, EC 2.3.1.179, 2.3.1.41). Catalysed by 3-oxoacyl-[acyl-carrier-protein] synthase I: G6N82_00515; 3-oxoacyl-[acyl-carrier-protein] synthase II: fabF.
(7) 3-Ketopimeloyl-[acp] methyl ester => 3-Hydroxypimeloyl-[acp] methyl ester. 3-Ketopimeloyl-[acp] methyl ester + NADPH + H+ <=> 3-Hydroxypimeloyl-[acp] methyl ester + NADP+ (R10120, EC 1.1.1.100). Catalysed by 3-oxoacyl-[acyl-carrier protein] reductase: fabG, G6N82_00165, G6N82_04450, G6N82_13740.
(8) 3-Hydroxypimeloyl-[acp] methyl ester => Enoylpimeloyl-[acp] methyl ester. 3-Hydroxypimeloyl-[acp] methyl ester <=> Enoylpimeloyl-[acp] methyl ester + H2O (R10121, EC 4.2.1.59). Catalysed by 3-hydroxyacyl-[acyl-carrier-protein] dehydratase: fabZ.
(9) Enoylpimeloyl-[acp] methyl ester => Pimeloyl-[acyl-carrier protein] methyl ester. Enoylpimeloyl-[acp] methyl ester + NADPH + H+ <=> Pimeloyl-[acyl-carrier protein] methyl ester + NADP+ (R10122, EC 1.3.1.10). Catalysed by enoyl-[acyl-carrier protein] reductase I: G6N82_00520, fabI.
(10) Pimeloyl-[acyl-carrier protein] methyl ester => Pimeloyl-[acyl-carrier protein]. Reaction R09725. No gene is listed for this step.

[Reaction sequence 11 (genes listed for only part of it)]
(1) L-Tryptophan => L-Formylkynurenine. L-Tryptophan + Oxygen <=> L-Formylkynurenine (R00678, EC 1.13.11.11, 1.13.11.52). Catalysed by tryptophan 2,3-dioxygenase: G6N82_09910; indoleamine 2,3-dioxygenase: G6N82_01105.
(2) L-Formylkynurenine => L-Kynurenine. L-Formylkynurenine + H2O <=> Formate + L-Kynurenine (R01959, EC 3.5.1.9). Catalysed by arylformamidase: G6N82_12905; arylformamidase: kynB (G6N82_09915).
(3) L-Kynurenine => 3-Hydroxy-L-kynurenine. Reaction R01960. No gene is listed for this step.
(4) 3-Hydroxy-L-kynurenine => 3-Hydroxyanthranilate. 3-Hydroxy-L-kynurenine + H2O <=> 3-Hydroxyanthranilate + L-Alanine (R02668, EC 3.7.1.3). Catalysed by kynureninase: kynU (G6N82_09920).
(5) 3-Hydroxyanthranilate => 2-Amino-3-carboxymuconate semialdehyde. Reaction R02665. No gene is listed for this step.
(6) 2-Amino-3-carboxymuconate semialdehyde => Quinolinate. Quinolinate + H2O <=> 2-Amino-3-carboxymuconate semialdehyde (R04293). Non-enzymatic.
(7) Quinolinate => Nicotinate D-ribonucleotide. Reaction R03348 (nadC), as in step 3 of reaction sequence 3.
(8) Nicotinate D-ribonucleotide => Deamino-NAD+. Reaction R03005 (G6N82_08880), as in step 4 of reaction sequence 3.
(9) Deamino-NAD+ => NAD+. Reaction R00257 (G6N82_13760), as in step 5 of reaction sequence 3.

[Reaction sequence 12 (genes listed for only part of it)]
(1) Sulfur-carrier protein => Adenylyl-[sulfur-carrier protein]. Reaction R07459. No gene is listed for this step.
(2) Adenylyl-[sulfur-carrier protein] => Thiocarboxy-[sulfur-carrier protein]. Reaction R07461. No gene is listed for this step.
(3) New starting compound: L-Tyrosine => Iminoglycine. Reaction R10246. No gene is listed for this step.
(4) 1-Deoxy-D-xylulose 5-phosphate + Iminoglycine + Thiocarboxy-[sulfur-carrier protein] => 2-[(2R,5Z)-2-Carboxy-4-methylthiazol-5(2H)-ylidene]ethyl phosphate. 1-Deoxy-D-xylulose 5-phosphate + Iminoglycine + Thiocarboxy-[sulfur-carrier protein] <=> 2-[(2R,5Z)-2-Carboxy-4-methylthiazol-5(2H)-ylidene]ethyl phosphate + Sulfur-carrier protein + 2 H2O (R10247, EC 2.8.1.10). Catalysed by thiazole synthase: thiS (G6N82_08500).
(5) 2-[(2R,5Z)-2-Carboxy-4-methylthiazol-5(2H)-ylidene]ethyl phosphate => 2-(2-Carboxy-4-methylthiazol-5-yl)ethyl phosphate. Reaction R09977. No gene is listed for this step.
(6) New starting compound: Aminoimidazole ribotide => 4-Amino-2-methyl-5-(phosphooxymethyl)pyrimidine. Aminoimidazole ribotide + S-Adenosyl-L-methionine <=> 4-Amino-2-methyl-5-(phosphooxymethyl)pyrimidine + 5'-Deoxyadenosine + L-Methionine + Formate + CO (R03472, EC 4.1.99.17). Catalysed by phosphomethylpyrimidine synthase: thiC (G6N82_05645).
(7) 4-Amino-2-methyl-5-(phosphooxymethyl)pyrimidine => 4-Amino-5-hydroxymethyl-2-methylpyrimidine diphosphate. ATP + 4-Amino-2-methyl-5-(phosphooxymethyl)pyrimidine <=> ADP + 4-Amino-5-hydroxymethyl-2-methylpyrimidine diphosphate (R04509, EC 2.7.4.7). Catalysed by hydroxymethylpyrimidine/phosphomethylpyrimidine kinase: thiD (G6N82_06355).
(8) 4-Amino-5-hydroxymethyl-2-methylpyrimidine diphosphate + 2-(2-Carboxy-4-methylthiazol-5-yl)ethyl phosphate => Thiamin monophosphate. 4-Amino-5-hydroxymethyl-2-methylpyrimidine diphosphate + 2-(2-Carboxy-4-methylthiazol-5-yl)ethyl phosphate <=> Thiamin monophosphate + Diphosphate + CO2 (R10712, EC 2.5.1.3). Catalysed by thiamine-phosphate pyrophosphorylase: G6N82_01985, G6N82_07730.
(9) Thiamin monophosphate => Thiamin diphosphate. ATP + Thiamin monophosphate <=> ADP + Thiamin diphosphate (R00617, EC 2.7.4.16). Catalysed by thiamine-monophosphate kinase: thiL (G6N82_03595).

[Reaction sequence 13 (genes listed for only part of it)]
(1) L-Glutamine => Carbamoyl phosphate. 2 ATP + L-Glutamine + HCO3- + H2O <=> 2 ADP + Orthophosphate + L-Glutamate + Carbamoyl phosphate (R00575, EC 6.3.5.5). Catalysed by carbamoyl-phosphate synthase large subunit: carB (G6N82_01600); carbamoyl-phosphate synthase small subunit: carA (G6N82_01610).
(2) Carbamoyl phosphate => N-Carbamoyl-L-aspartate. Reaction R01397. No gene is listed for this step.
(3) N-Carbamoyl-L-aspartate => (S)-Dihydroorotate. (S)-Dihydroorotate + H2O <=> N-Carbamoyl-L-aspartate (R01993, EC 3.5.2.3). Catalysed by dihydroorotase: G6N82_11945.
(4) (S)-Dihydroorotate => Orotate. (S)-Dihydroorotate + Quinone <=> Orotate + Hydroquinone (R01868, EC 1.3.5.2). Catalysed by dihydroorotate dehydrogenase: G6N82_08475.
(5) Orotate + 5-Phospho-alpha-D-ribose 1-diphosphate => Orotidine 5'-phosphate. Orotidine 5'-phosphate + Diphosphate <=> Orotate + 5-Phospho-alpha-D-ribose 1-diphosphate (R01870, EC 2.4.2.10). Catalysed by orotate phosphoribosyltransferase: G6N82_03465.
(6) Orotidine 5'-phosphate => UMP. Orotidine 5'-phosphate <=> UMP + CO2 (R00965, EC 4.1.1.23). Catalysed by orotidine-5'-phosphate decarboxylase: pyrF (G6N82_14565).

[Reaction sequence 14 (genes listed for only part of it)]
(1) Chorismate <=> 4-Hydroxybenzoate. Reaction R01302. No gene is listed for this step.
(2) 4-Hydroxybenzoate + all-trans-Polyprenyl diphosphate => 4-Hydroxy-3-polyprenylbenzoate. Reaction R05000. No gene is listed for this step.
(3) 4-Hydroxy-3-polyprenylbenzoate => 2-Polyprenylphenol. Reaction R04985. No gene is listed for this step.
(4) 2-Polyprenylphenol => 2-Polyprenyl-6-hydroxyphenol. Reaction R08768. No gene is listed for this step.
(5) 2-Polyprenyl-6-hydroxyphenol => 2-Polyprenyl-6-methoxyphenol. 2-Polyprenyl-6-hydroxyphenol + S-Adenosyl-L-methionine <=> 2-Polyprenyl-6-methoxyphenol + S-Adenosyl-L-homocysteine (R08769, EC 2.1.1.222). Catalysed by 2-polyprenyl-6-hydroxyphenyl methylase / 3-demethylubiquinone-9 3-methyltransferase: ubiG (G6N82_10220).
(6) 2-Polyprenyl-6-methoxyphenol => 2-Methoxy-6-all-trans-polyprenyl-1,4-benzoquinol. 2-Polyprenyl-6-methoxyphenol + Oxygen <=> 2-Methoxy-6-all-trans-polyprenyl-1,4-benzoquinol + H2O (R12658, EC 1.14.13.-). Catalysed by 2-octaprenyl-6-methoxyphenol hydroxylase: G6N82_13115.
(7) 2-Methoxy-6-all-trans-polyprenyl-1,4-benzoquinol => 5-Methoxy-2-methyl-3-(all-trans-polyprenyl)benzene-1,4-diol. S-Adenosyl-L-methionine + 2-Methoxy-6-all-trans-polyprenyl-1,4-benzoquinol <=> S-Adenosyl-L-homocysteine + 5-Methoxy-2-methyl-3-(all-trans-polyprenyl)benzene-1,4-diol (R09737, EC 2.1.1.201). Catalysed by demethylmenaquinone methyltransferase / 2-methoxy-6-polyprenyl-1,4-benzoquinol methylase: G6N82_06640.
(8) 5-Methoxy-2-methyl-3-(all-trans-polyprenyl)benzene-1,4-diol => 3-Demethylubiquinol. 5-Methoxy-2-methyl-3-(all-trans-polyprenyl)benzene-1,4-diol + Reduced acceptor + Oxygen <=> 3-Demethylubiquinol + Acceptor + H2O (R12067, EC 1.14.99.60). Catalysed by 3-demethoxyubiquinol 3-hydroxylase: G6N82_08910.
(9) 3-Demethylubiquinol => Ubiquinol. S-Adenosyl-L-methionine + 3-Demethylubiquinol <=> S-Adenosyl-L-homocysteine + Ubiquinol (R12657, EC 2.1.1.64). Catalysed by 2-polyprenyl-6-hydroxyphenyl methylase / 3-demethylubiquinone-9 3-methyltransferase: ubiG.

[Reaction sequence 15 (genes listed for only part of it)]
(1) L-Glutamyl-tRNA(Glu) => (S)-4-Amino-5-oxopentanoate. Reaction R04109. No gene is listed for this step.
(2) (S)-4-Amino-5-oxopentanoate => 5-Aminolevulinate. Reaction R02272. No gene is listed for this step.
(3) 5-Aminolevulinate => Porphobilinogen. Reaction R00036 (hemB), as in step 4 of reaction sequence 9.
(4) Porphobilinogen => Hydroxymethylbilane. Reaction R00084. No gene is listed for this step.
(5) Hydroxymethylbilane => Uroporphyrinogen III. Reaction R03165 (G6N82_13105), as in step 6 of reaction sequence 9.
(6) Uroporphyrinogen III => Precorrin 2. 2 S-Adenosyl-L-methionine + Uroporphyrinogen III <=> 2 S-Adenosyl-L-homocysteine + Precorrin 2 (R03194, EC 2.1.1.107). Catalysed by uroporphyrin-III C-methyltransferase / precorrin-2 dehydrogenase / sirohydrochlorin ferrochelatase: G6N82_12930; uroporphyrin-III C-methyltransferase: cobA (G6N82_12810).
(7) Precorrin 2 => Sirohydrochlorin. Precorrin 2 + NAD+ <=> Sirohydrochlorin + NADH + H+ (R03947, EC 1.3.1.76). Catalysed by uroporphyrin-III C-methyltransferase / precorrin-2 dehydrogenase / sirohydrochlorin ferrochelatase: G6N82_12930.
(8) Sirohydrochlorin => Siroheme. Siroheme + 2 H+ <=> Fe2+ + Sirohydrochlorin (R02864, EC 4.99.1.4). Catalysed by uroporphyrin-III C-methyltransferase / precorrin-2 dehydrogenase / sirohydrochlorin ferrochelatase: G6N82_12930.

[Reaction sequence 16 (genes listed for only part of it)]
(1) L-Valine <=> 3-Methyl-2-oxobutanoic acid. L-Valine + 2-Oxoglutarate <=> 3-Methyl-2-oxobutanoic acid + L-Glutamate (R01214, EC 2.6.1.42). Catalysed by branched-chain amino acid aminotransferase: G6N82_13820.
(2) 3-Methyl-2-oxobutanoic acid => 2-Dehydropantoate. 5,10-Methylenetetrahydrofolate + 3-Methyl-2-oxobutanoic acid + H2O <=> Tetrahydrofolate + 2-Dehydropantoate (R01226, EC 2.1.2.11). Catalysed by 3-methyl-2-oxobutanoate hydroxymethyltransferase: panB (G6N82_01920).
(3) 2-Dehydropantoate => (R)-Pantoate. Reaction R02472. No gene is listed for this step.
(4) New starting compound: L-Aspartate => beta-Alanine. Reaction R00489. No gene is listed for this step.
(5) (R)-Pantoate + beta-Alanine => Pantothenate. ATP + (R)-Pantoate + beta-Alanine <=> AMP + Diphosphate + Pantothenate (R02473, EC 6.3.2.1). Catalysed by pantoate--beta-alanine ligase: G6N82_09595.

[Further reactions]
- Hydrogenobyrinate a,c diamide => Cob(II)yrinate a,c diamide. Hydrogenobyrinate a,c diamide + Cobalt ion + ATP + H2O <=> Cob(II)yrinate a,c diamide + Orthophosphate + ADP + H+ (R05227, EC 6.6.1.2). Catalysed by cobaltochelatase CobS: cobS (G6N82_03530).
- Demethylmenaquinol => Menaquinol. Demethylmenaquinol + S-Adenosyl-L-methionine <=> Menaquinol + S-Adenosyl-L-homocysteine (R09736, EC 2.1.1.163). Catalysed by demethylmenaquinone methyltransferase / 2-methoxy-6-polyprenyl-1,4-benzoquinol methylase: G6N82_06640.
- Cob(II)yrinate a,c diamide => Adenosyl cobyrinate a,c diamide. 2 ATP + 2 Cob(II)yrinate a,c diamide + [Reduced NADPH---hemoprotein reductase] <=> 2 Triphosphate + 2 Adenosyl cobyrinate a,c diamide + [Oxidized NADPH---hemoprotein reductase] (R12184, EC 2.5.1.17). Catalysed by cob(I)alamin adenosyltransferase: G6N82_09940.
- Coproporphyrin III => Fe-coproporphyrin III. Fe-coproporphyrin III + 2 H+ <=> Coproporphyrin III + Fe2+ (R11329, EC 4.99.1.9). Catalysed by protoporphyrin/coproporphyrin ferrochelatase: G6N82_07175.
- 3-Methoxy-4-hydroxy-5-polyprenylbenzoate => 2-Polyprenyl-6-methoxyphenol. 3-Methoxy-4-hydroxy-5-polyprenylbenzoate <=> 2-Polyprenyl-6-methoxyphenol + CO2 (R08772, EC 4.1.1.130). Catalysed by 4-hydroxy-3-methoxy-5-polyprenylbenzoate decarboxylase: G6N82_01765.
- Glycine => 5-Aminolevulinate. Succinyl-CoA + Glycine <=> 5-Aminolevulinate + CoA + CO2 (R00830, EC 2.3.1.37). Catalysed by 5-aminolevulinate synthase: hemA (G6N82_02430), hemA (G6N82_11575).
- D-Glucose 1-phosphate => UDP-glucose. UTP + D-Glucose 1-phosphate <=> Diphosphate + UDP-glucose (R00289, EC 2.7.7.9). Catalysed by UTP--glucose-1-phosphate uridylyltransferase: galU (G6N82_08020).
- UDP-glucose => UDP-glucuronate. UDP-glucose + H2O + 2 NAD+ <=> UDP-glucuronate + 2 NADH + 2 H+ (R00286, EC 1.1.1.22). Catalysed by UDPglucose 6-dehydrogenase: G6N82_08975, G6N82_08990.
- 2-Oxo-3-hydroxy-4-phosphobutanoate <=> O-Phospho-4-hydroxy-L-threonine. O-Phospho-4-hydroxy-L-threonine + 2-Oxoglutarate <=> 2-Oxo-3-hydroxy-4-phosphobutanoate + L-Glutamate (R05085, EC 2.6.1.52). Catalysed by phosphoserine aminotransferase: G6N82_12875.
- 3-Amino-2-oxopropyl phosphate => Pyridoxine phosphate. 3-Amino-2-oxopropyl phosphate + 1-Deoxy-D-xylulose 5-phosphate <=> Pyridoxine phosphate + Orthophosphate + 2 H2O (R05838, EC 2.6.99.2). Catalysed by pyridoxine 5-phosphate synthase: G6N82_03470.
- Pyridoxine phosphate => Pyridoxal phosphate. Pyridoxine phosphate + Oxygen <=> Hydrogen peroxide + Pyridoxal phosphate (R00278, EC 1.4.3.5). Catalysed by pyridoxamine 5'-phosphate oxidase: G6N82_03220, pdxH (G6N82_09120).
- Thiamin monophosphate => Thiamine. Thiamin monophosphate + H2O <=> Thiamine + Orthophosphate (R02135, EC 3.1.3.1). Catalysed by alkaline phosphatase: G6N82_07825.
- Pimeloyl-[acyl-carrier protein] => 8-Amino-7-oxononanoate. Pimeloyl-[acyl-carrier protein] + L-Alanine <=> 8-Amino-7-oxononanoate + Acyl-carrier protein + CO2 (R10124, EC 2.3.1.47). Catalysed by 8-amino-7-oxononanoate synthase: G6N82_09845.
- Pimeloyl-CoA => 8-Amino-7-oxononanoate. Pimeloyl-CoA + L-Alanine <=> 8-Amino-7-oxononanoate + CoA + CO2 (R03210, EC 2.3.1.47). Catalysed by 8-amino-7-oxononanoate synthase: G6N82_09845.
- 3-Aminopropanal => beta-Alanine. 3-Aminopropanal + NAD+ + H2O <=> beta-Alanine + NADH + H+ (R00904, EC 1.2.1.3). Catalysed by aldehyde dehydrogenase (NAD+): G6N82_11705.
- Tetrahydrofolate => 5,10-Methylenetetrahydrofolate. 5,10-Methylenetetrahydrofolate + Glycine + H2O <=> Tetrahydrofolate + L-Serine (R00945, EC 2.1.2.1). Catalysed by glycine hydroxymethyltransferase: G6N82_01645.
- L-Glutamate => gamma-L-Glutamyl-L-cysteine. ATP + L-Glutamate + L-Cysteine <=> ADP + Orthophosphate + gamma-L-Glutamyl-L-cysteine (R00894, EC 6.3.2.2). Catalysed by glutamate---cysteine ligase: G6N82_03290.
- Chorismate => 4-Amino-4-deoxychorismate. Chorismate + L-Glutamine <=> 4-Amino-4-deoxychorismate + L-Glutamate (R01716, EC 2.6.1.85). Catalysed by para-aminobenzoate synthetase / 4-amino-4-deoxychorismate lyase: pabB (G6N82_07800).
- 4-Amino-4-deoxychorismate => 4-Aminobenzoate. 4-Amino-4-deoxychorismate <=> 4-Aminobenzoate + Pyruvate (R05553, EC 4.1.3.38). Catalysed by para-aminobenzoate synthetase / 4-amino-4-deoxychorismate lyase: pabB.
- Phylloquinone => Phylloquinol. Phylloquinone + NADH + H+ <=> Phylloquinol + NAD+ (R03816, EC 1.6.5.2). Catalysed by NAD(P)H dehydrogenase (quinone): G6N82_01675; NAD(P)H dehydrogenase (quinone): wrbA (G6N82_06740).
- Heme O => Heme A. Heme O + H2O + 2 Acceptor <=> Heme A + 2 Reduced acceptor (R07412, EC 1.17.99.9). Catalysed by heme a synthase: G6N82_08510.
- GTP => 7,8-Dihydroneopterin 3'-triphosphate. GTP + H2O <=> 7,8-Dihydroneopterin 3'-triphosphate + Formate (R00424, EC 3.5.4.16). Catalysed by GTP cyclohydrolase IA: folE.
- 4-Methyl-5-(2-phosphooxyethyl)thiazole + 4-Amino-5-hydroxymethyl-2-methylpyrimidine diphosphate => Thiamin monophosphate. 4-Amino-5-hydroxymethyl-2-methylpyrimidine diphosphate + 4-Methyl-5-(2-phosphooxyethyl)thiazole <=> Diphosphate + Thiamin monophosphate (R03223, EC 2.5.1.3). Catalysed by thiamine-phosphate pyrophosphorylase: G6N82_01985, G6N82_07730.
- Menaquinone => Menaquinol. Menaquinone + H+ + NADH <=> Menaquinol + NAD+ (R02964, EC 1.6.5.2). Catalysed by NAD(P)H dehydrogenase (quinone): G6N82_01675; NAD(P)H dehydrogenase (quinone): wrbA.
- NAD+ => NADP+. ATP + NAD+ <=> ADP + NADP+ (R00104, EC 2.7.1.23). Catalysed by NAD+ kinase: G6N82_02120.
- Dihydrofolate <=> Folate. Dihydrofolate + NAD+ <=> Folate + NADH + H+ (R02235, EC 1.5.1.3). Catalysed by dihydrofolate reductase: G6N82_09235.
- Folate => Tetrahydrofolate. Tetrahydrofolate + 2 NAD+ <=> Folate + 2 NADH + 2 H+ (R00937, EC 1.5.1.3). Catalysed by dihydrofolate reductase: G6N82_09235.
- Tetrahydrofolate <=> THF-L-glutamate. ATP + Tetrahydrofolate + L-Glutamate <=> ADP + Orthophosphate + THF-L-glutamate (R00942, EC 6.3.2.17). Catalysed by dihydrofolate synthase / folylpolyglutamate synthase: G6N82_14530.
- Folate => Tetrahydrofolate. Tetrahydrofolate + 2 NADP+ <=> Folate + 2 NADPH + 2 H+ (R00940, EC 1.5.1.3). Catalysed by dihydrofolate reductase: G6N82_09235.
- Dihydrofolate <=> Folate. Dihydrofolate + NADP+ <=> Folate + NADPH + H+ (R02236, EC 1.5.1.3). Catalysed by dihydrofolate reductase: G6N82_09235.
- UDP-glucuronate <=> UDP-D-galacturonate (R01385, EC 5.1.3.6). Catalysed by UDP-glucuronate 4-epimerase: G6N82_08950, G6N82_08985.
- 4-Amino-5-hydroxymethyl-2-methylpyrimidine => 4-Amino-2-methyl-5-(phosphooxymethyl)pyrimidine. ATP + 4-Amino-5-hydroxymethyl-2-methylpyrimidine <=> ADP + 4-Amino-2-methyl-5-(phosphooxymethyl)pyrimidine (R03471, EC 2.7.1.49). Catalysed by hydroxymethylpyrimidine/phosphomethylpyrimidine kinase: thiD.
- Enzyme N6-(dihydrolipoyl)lysine <=> Enzyme N6-(lipoyl)lysine. Enzyme N6-(dihydrolipoyl)lysine + NAD+ <=> Enzyme N6-(lipoyl)lysine + NADH + H+ (R07618, EC 1.8.1.4). Catalysed by dihydrolipoyl dehydrogenase: lpdA (G6N82_01015), lpdA (G6N82_14230).
- L-Methionine => S-Adenosyl-L-methionine. Orthophosphate + Diphosphate + S-Adenosyl-L-methionine <=> ATP + L-Methionine + H2O (R00177, EC 2.5.1.6). Catalysed by S-adenosylmethionine synthetase: G6N82_10030.
- Cob(I)alamin => Cobamide coenzyme. ATP + Cob(I)alamin <=> Triphosphate + Cobamide coenzyme (R01492, EC 2.5.1.17). Catalysed by cob(I)alamin adenosyltransferase: G6N82_09940.
- 3-(4-Hydroxyphenyl)pyruvate => Homogentisate. 3-(4-Hydroxyphenyl)pyruvate + Oxygen <=> Homogentisate + CO2 (R02521, EC 1.13.11.27). Catalysed by 4-hydroxyphenylpyruvate dioxygenase: hppD (G6N82_10515).
- L-Cysteine => [Enzyme]-S-sulfanylcysteine. [Enzyme]-cysteine + L-Cysteine <=> [Enzyme]-S-sulfanylcysteine + L-Alanine (R07460, EC 2.8.1.7). Catalysed by cysteine desulfurase: G6N82_03970.
- 7,8-Dihydrobiopterin => Tetrahydrobiopterin. Tetrahydrobiopterin + NADP+ <=> 7,8-Dihydrobiopterin + NADPH + H+ (R11765, EC 1.5.1.3). Catalysed by dihydrofolate reductase: G6N82_09235.
- THF-polyglutamate <=> THF-polyglutamate. ATP + THF-polyglutamate(n) + L-Glutamate <=> ADP + Orthophosphate + THF-polyglutamate(n+1) (R04241, EC 6.3.2.17). Catalysed by dihydrofolate synthase / folylpolyglutamate synthase: G6N82_14530.

The pathway described above: Biosynthesis of cofactors - Altererythrobacter sp. BO-6
KEGG pathway alh01240
Class: Pathway map

[Modules complete in this genome]
- Tetrahydrofolate biosynthesis, GTP => THF (M00126)
- Adenine ribonucleotide biosynthesis, IMP => ADP,ATP (M00049)
- Pyrimidine ribonucleotide biosynthesis, UMP => UDP/UTP,CDP/CTP (M00052)
- NAD biosynthesis, aspartate => quinolinate => NAD (M00115)
- Coenzyme A biosynthesis, pantothenate => CoA (M00120)
- Lipoic acid biosynthesis, plants and bacteria, octanoyl-ACP => dihydrolipoyl-E2/H (M00881)
- Molybdenum cofactor biosynthesis, GTP => molybdenum cofactor (M00880)
